Transport reactions in Homo sapiens (part 16 of 22)
Subsystem of blankName (saracardoso/Metabolic_Models), a genome-scale metabolic model of Homo sapiens. It holds 4034 reactions and 586 genes.

2841. Transport of 8, 9-EET, Active Transport
   8,9-EET [cytosol] + ATP [cytosol] + H2O [cytosol] => ADP [cytosol] + H+ [cytosol] + Pi [cytosol] + 8,9-EET [extracellular]
   Evidence: PMID 9831619, 5555776, 23104810 Closed in the default model.

2842. Transport of 9 (10)-Epome, Active Transport
   9(10)-EpOME [cytosol] + ATP [cytosol] + H2O [cytosol] => ADP [cytosol] + H+ [cytosol] + Pi [cytosol] + 9(10)-EpOME [extracellular]
   Evidence: PMID 9831619, 5555776, 23104810 Closed in the default model.

2843. Transport of 9 (10)-Epome, Diffusion
   9(10)-EpOME [cytosol] <=> 9(10)-EpOME [extracellular]

2844. Transport of 12 (13)-Epome, FATP
   12(13)-EpOME [cytosol] + ATP [cytosol] + H2O [cytosol] => ADP [cytosol] + H+ [cytosol] + Pi [cytosol] + 12(13)-EpOME [extracellular]
   Evidence: PMID 9831619, 5555776, 23104810 Closed in the default model.

2845. Transport of 12 (13)-Epome, Diffusion
   12(13)-EpOME [cytosol] <=> 12(13)-EpOME [extracellular]

2846. Transport of 6-Oxo-Prostaglandin F1Alpha, Intracellular
   6-oxo-prostaglandin F1alpha [endoplasmic reticulum] <=> 6-oxo-prostaglandin F1alpha [cytosol]

2847. Transport of 5Beta-Cholestane-3Alpha, 7Alpha, 12Alpha, 24S, 25-Pentol, Active Transport
   ATP [cytosol] + H2O [cytosol] + 5beta-cholestane-3alpha,7alpha,12alpha,24s,25-pentol [cytosol] => ADP [cytosol] + H+ [cytosol] + Pi [cytosol] + 5beta-cholestane-3alpha,7alpha,12alpha,24s,25-pentol [extracellular]
   Genes: ABCB11 or ABCC3 or ABCC11 Closed in the default model.

2848. Active Transport of 8-Dehydrocholesterol
   ATP [cytosol] + H2O [cytosol] + 8-Dehydrocholesterol [cytosol] => ADP [cytosol] + H+ [cytosol] + Pi [cytosol] + 8-Dehydrocholesterol [extracellular] Closed in the default model.

2849. Transport of 8-Dehydrocholesterol, Diffusion
   8-Dehydrocholesterol [cytosol] => 8-Dehydrocholesterol [extracellular] Closed in the default model.

2850. Transport of Acetyl-Alanine
   N-acetyl-L-alanine [cytosol] => N-acetyl-L-alanine [extracellular] Closed in the default model.

2851. Transport of N-Acetyl-L-Asparagine
   N-acetyl-L-asparagine [cytosol] => N-acetyl-L-asparagine [extracellular] Closed in the default model.

2852. Transport for Beta-Hydroxy-Beta-Methylbutyrate
   beta-hydroxy-beta-methylbutyrate [cytosol] <=> beta-hydroxy-beta-methylbutyrate [extracellular]

2853. Transport of 6-Trans-Leukotriene B4, Active Transport
   6-trans-LTB4 [cytosol] + ATP [cytosol] + H2O [cytosol] => ADP [cytosol] + H+ [cytosol] + Pi [cytosol] + 6-trans-LTB4 [extracellular]
   Evidence: PMID 7966417

2854. Transport of Cis, Cis-11, 14-Eicosadienoyl Coenzyme A, Active Transport
   ATP [cytosol] + H2O [cytosol] + Cis,Cis-11,14-Eicosadienoic Acid [cytosol] => ADP [cytosol] + H+ [cytosol] + Pi [cytosol] + Cis,Cis-11,14-Eicosadienoic Acid [extracellular]
   Evidence: PMID 24653705, 9831619, 5555776, 23104810 Closed in the default model.

2855. Transport of Cis, Cis-11, 14-Eicosadienoyl Coenzyme A, Diffusion
   Cis,Cis-11,14-Eicosadienoic Acid [cytosol] <=> Cis,Cis-11,14-Eicosadienoic Acid [extracellular]

2856. Transport of Androsterone Sulfate
   androsterone sulfate [cytosol] <=> androsterone sulfate [extracellular]
   Evidence: PMID 20649839, 16317684

2857. Transport of 5, 12, 20-Trihete, Active Transport
   5,12,20-TriHETE [cytosol] + ATP [cytosol] + H2O [cytosol] => ADP [cytosol] + H+ [cytosol] + Pi [cytosol] + 5,12,20-TriHETE [extracellular]
   Evidence: PMID 7966417 Closed in the default model.

2858. Transport of Leukotriene B5, Active Transport
   ATP [cytosol] + H2O [cytosol] + leukotriene B5 [cytosol] => ADP [cytosol] + H+ [cytosol] + Pi [cytosol] + leukotriene B5 [extracellular]
   Evidence: PMID 7966417

2859. Intracellular Transport of Cortisone
   cortisone [endoplasmic reticulum] <=> cortisone [cytosol]
   Evidence: PMID 20649839, 16317684

2860. Extracellular Transport of Cortisone
   cortisone [cytosol] <=> cortisone [extracellular]
   Evidence: PMID 20649839, 16317684

2861. Transport of Dodecanedioic Acid by FATP
   ATP [cytosol] + H2O [cytosol] + Dodecanedioic Acid [cytosol] => ADP [cytosol] + H+ [cytosol] + Pi [cytosol] + Dodecanedioic Acid [extracellular]
   Evidence: PMID 24653705, 9831619, 5555776, 23104810 Closed in the default model.

2862. Transport of Dodecanedioic Acid by Diffusion
   Dodecanedioic Acid [cytosol] <=> Dodecanedioic Acid [extracellular]

2863. Transport of N-Formimidoyl-L-Glutamate
   N-formimino-L-glutamate [cytosol] => N-formimino-L-glutamate [extracellular] Closed in the default model.

2864. Transport of Galactitol
   galactitol [cytosol] <=> galactitol [extracellular]
   Rhea 33146, 33143

2865. Transport of Glycerol-2-Phosphate
   2 H+ [cytosol] + Glycerol 2-Phosphate [cytosol] => 2 H+ [extracellular] + Glycerol 2-Phosphate [extracellular] Closed in the default model.

2866. Transport of Methylmalonate, Antiport with Phsophate
   methylmalonate [cytosol] + Pi [extracellular] => Pi [cytosol] + methylmalonate [extracellular]
   Evidence: PMID 18213522 Closed in the default model.

2867. Transport of Hexadecanediocacid by FATP
   ATP [cytosol] + H2O [cytosol] + Hexadecanediocacid [cytosol] => ADP [cytosol] + H+ [cytosol] + Pi [cytosol] + Hexadecanediocacid [extracellular]
   Evidence: PMID 24653705, 9831619, 5555776, 23104810 Closed in the default model.

2868. Transport of Hexadecanediocacid by Diffusion
   Hexadecanediocacid [cytosol] <=> Hexadecanediocacid [extracellular]
   Evidence: PMID 10331655, 11478366

2869. Transport of Homogentisate
   homogentisate [cytosol] <=> homogentisate [extracellular]

2870. Transport of Homocitrulline
   Homocitrulline [cytosol] <=> Homocitrulline [extracellular]

2871. 3- (3-Hydroxyphenyl)Propionate Transport via Proton Symport, Reversible into Caco 2 Cells
   H+ [extracellular] + 3-(3-Hydroxy-Phenyl)Propionate [extracellular] <=> H+ [cytosol] + 3-(3-Hydroxy-Phenyl)Propionate [cytosol]
   Evidence: PMID 15479001, 12663291, 12739169
   MetaNetX MNXR100696

2872. Transport of Hexanoate, Peroxisome
   hexanoyl-CoA [peroxisome] => hexanoyl-CoA [cytosol] Closed in the default model.

2873. MAR00169
   hexanoyl-CoA [cytosol] <=> hexanoyl-CoA [mitochondria]
   Genes: DBI

2874. Transport of Hexanoate, Cytosol
   hexanoyl-CoA [cytosol] <=> hexanoyl-CoA [extracellular]

2875. Transport of W-Carboxy Leukotriene B4, Active Transport
   20-COOH-LTB4 [cytosol] + ATP [cytosol] + H2O [cytosol] => ADP [cytosol] + H+ [cytosol] + Pi [cytosol] + 20-COOH-LTB4 [extracellular]
   Evidence: PMID 7966417 Closed in the default model.

2876. Transport of W-Hydroxyl Leukotriene B4, Intracellular Transport
   20-OH-LTB4 [endoplasmic reticulum] + ATP [endoplasmic reticulum] + H2O [endoplasmic reticulum] => 20-OH-LTB4 [cytosol] + ADP [endoplasmic reticulum] + H+ [endoplasmic reticulum] + Pi [endoplasmic reticulum]
   Evidence: PMID 7966417 Closed in the default model.

2877. Transport of W-Hydroxyl Leukotriene B4, Active Transport
   20-OH-LTB4 [cytosol] + ATP [cytosol] + H2O [cytosol] => ADP [cytosol] + H+ [cytosol] + Pi [cytosol] + 20-OH-LTB4 [extracellular]
   Evidence: PMID 7966417 Closed in the default model.

2878. Transport of L-Pipecolic Acid by Sodium Symport, Extracellular
   Na+ [cytosol] + L-pipecolate [cytosol] <=> Na+ [extracellular] + L-pipecolate [extracellular]
   Evidence: PMID 7464982

2879. Transport of L-Pipecolic Acid by Sodium Symport, Intracellular
   Na+ [cytosol] + L-pipecolate [cytosol] <=> L-pipecolate [peroxisome] + Na+ [peroxisome]
   Evidence: PMID 7464982

2880. Transport of Lathosterol, Energy Dependant
   ATP [cytosol] + H2O [cytosol] + lathosterol [cytosol] => ADP [cytosol] + H+ [cytosol] + Pi [cytosol] + lathosterol [extracellular] Closed in the default model.

2881. Transport of Lathosterol, Diffusion
   lathosterol [cytosol] <=> lathosterol [extracellular]

2882. Transport of (R)-Mevalonate
   (R)-mevalonate [cytosol] <=> (R)-mevalonate [extracellular]
   Evidence: PMID 3643925

2883. Transport of N- (Omega)-Hydroxyarginine, Diffusion
   N-(omega)-hydroxyarginine [cytosol] => N-(omega)-hydroxyarginine [extracellular] Closed in the default model.

2884. Transport of Phenylacetate by Diffusion
   phenylacetate [cytosol] <=> phenylacetate [extracellular]

2885. Transport of Erythro-5-Hydroxy-L-Lysinium, Diffusion
   L-hydroxylysine [cytosol] <=> L-hydroxylysine [extracellular]

2886. Transport of O-Phospho-L-Serine, Diffusion
   3-phosphoserine [cytosol] <=> 3-phosphoserine [extracellular]

2887. Transport of L-Saccharopinate, Intracellular
   saccharopine [cytosol] => saccharopine [mitochondria] Closed in the default model.

2888. Transport of L-Saccharopinate, Extracellular
   saccharopine [cytosol] => saccharopine [extracellular] Closed in the default model.

2889. Transport of Sebacic Acid by Diffusion
   Sebacicacid [cytosol] <=> Sebacicacid [extracellular]
   Evidence: PMID 20086080, 16829065, 19801636, 10446294

2890. Transport of Suberic Acid by Diffusion
   Suberic Acid [cytosol] <=> Suberic Acid [extracellular]
   Evidence: PMID 20086080, 16829065, 19801636, 10446294

2891. Transport of Cis-5, 8-Tetradecadienoic Acid, Active Transport
   ATP [cytosol] + H2O [cytosol] + Cia-5,8, Tetradecadienoic Acid [cytosol] => ADP [cytosol] + H+ [cytosol] + Pi [cytosol] + Cia-5,8, Tetradecadienoic Acid [extracellular]
   Evidence: PMID 24653705, 9831619, 5555776, 23104810 Closed in the default model.

2892. Transport of Cis-5, 8-Tetradecadienoic Acid, Diffusion
   Cia-5,8, Tetradecadienoic Acid [cytosol] => Cia-5,8, Tetradecadienoic Acid [extracellular] Closed in the default model.

2893. Transport of L-Threonate by Active Transport
   ATP [cytosol] + H2O [cytosol] + threonate [cytosol] => ADP [cytosol] + H+ [cytosol] + Pi [cytosol] + threonate [extracellular]
   Evidence: PMID 10420182 Closed in the default model.

2894. Transport of Urocanate
   urocanate [cytosol] <=> urocanate [extracellular]

2895. Transport of W-Hydroxyl Arachidonic Acid, Intracellular
   10-HETE [endoplasmic reticulum] + ATP [endoplasmic reticulum] + H2O [endoplasmic reticulum] => 10-HETE [cytosol] + ADP [endoplasmic reticulum] + H+ [endoplasmic reticulum] + Pi [endoplasmic reticulum]
   Evidence: PMID 24653705, 9831619, 5555776, 23104810 Closed in the default model.

2896. Transport of Acetyl Isoleucine, Intracellular
   Acetyl Isoleucine (Chemspider Id: 9964364) [mitochondria] => Acetyl Isoleucine (Chemspider Id: 9964364) [cytosol] Closed in the default model.

2897. Transport of Acetyl Isoleucine, Extracellular
   Acetyl Isoleucine (Chemspider Id: 9964364) [cytosol] => Acetyl Isoleucine (Chemspider Id: 9964364) [extracellular] Closed in the default model.

2898. Transport of Acetyl Leucine, Intracellular
   N-Acetylleucine [mitochondria] => N-Acetylleucine [cytosol] Closed in the default model.

2899. Transport of Acetyl Leucine, Extracellular
   N-Acetylleucine [cytosol] => N-Acetylleucine [extracellular] Closed in the default model.

2900. Transport of Acetyl Homoserine, Intracellular
   Acetylhomoserine [mitochondria] => Acetylhomoserine [cytosol] Closed in the default model.

2901. Transport of Acetyl Homoserine, Extracellular
   Acetylhomoserine [cytosol] => Acetylhomoserine [extracellular] Closed in the default model.

2902. Transport of Phenylacetylglycine, Extracellular
   Phenylacetylglycine_phacgly [cytosol] => Phenylacetylglycine_phacgly [extracellular] Closed in the default model.

2903. Transport of Estriol
   ATP [cytosol] + estriol [cytosol] + H2O [cytosol] => ADP [cytosol] + estriol [extracellular] + H+ [cytosol] + Pi [cytosol]
   Evidence: PMID 19489700 Closed in the default model.

2904. P-Cresol Uptake into the Liver
   P-Cresol [extracellular] => P-Cresol [cytosol]
   Evidence: PMID 21343587

2905. Transport of Trehalose, Reversible
   trehalose [extracellular] => trehalose [cytosol]
   Evidence: PMID 12065209 Closed in the default model.

2906. Transport of 16Alpha-Hydroxyestrone
   16alpha-hydroxyestrone [cytosol] <=> 16alpha-hydroxyestrone [extracellular]
   Evidence: PMID 24870542

2907. Transport of Maltotetraose, Reversible
   maltotetraose [extracellular] <=> maltotetraose [cytosol]
   Evidence: PMID 24870542
   MetaNetX MNXR101361

2908. Transport of 6,7-Dihydrobiopterin
   dihydrobiopterin [cytosol] <=> dihydrobiopterin [extracellular]
   Evidence: PMID 24870542

2909. Transport of AlaArgCys, Extracellular
   H+ [extracellular] + Alanyl-Arginyl-Cysteine [extracellular] => H+ [cytosol] + Alanyl-Arginyl-Cysteine [cytosol]
   Genes: SLC15A1 or SLC15A2 Closed in the default model.

2910. Transport of AlaArgGly, Extracellular
   H+ [extracellular] + Alanyl-Arginyl-Glycine [extracellular] => H+ [cytosol] + Alanyl-Arginyl-Glycine [cytosol]
   Genes: SLC15A1 or SLC15A2 Closed in the default model.

2911. Transport of AlaAsnLeu, Extracellular
   H+ [extracellular] + Alanyl-Asparaginyl-Leucine [extracellular] => H+ [cytosol] + Alanyl-Asparaginyl-Leucine [cytosol]
   Genes: SLC15A1 or SLC15A2 Closed in the default model.

2912. Transport of AlaGlyLys, Extracellular
   H+ [extracellular] + Alanyl-Glycyl-Lysine [extracellular] => H+ [cytosol] + Alanyl-Glycyl-Lysine [cytosol]
   Genes: SLC15A1 or SLC15A2 Closed in the default model.

2913. Transport of AlaHisAla, Extracellular
   H+ [extracellular] + Alanyl-Histidyl-Alanine [extracellular] => H+ [cytosol] + Alanyl-Histidyl-Alanine [cytosol]
   Genes: SLC15A1 or SLC15A2 Closed in the default model.

2914. Transport of AlaLysThr, Extracellular
   H+ [extracellular] + Alanyl-Lysine-Threonine [extracellular] => H+ [cytosol] + Alanyl-Lysine-Threonine [cytosol]
   Genes: SLC15A1 or SLC15A2 Closed in the default model.

2915. Transport of ArgAlaAla, Extracellular
   H+ [extracellular] + Arginyl-Alanyl-Alanine [extracellular] => H+ [cytosol] + Arginyl-Alanyl-Alanine [cytosol]
   Genes: SLC15A1 or SLC15A2 Closed in the default model.

2916. Transport of ArgAlaPhe, Extracellular
   H+ [extracellular] + Arginyl-Alanine-Phenylalanine [extracellular] => H+ [cytosol] + Arginyl-Alanine-Phenylalanine [cytosol]
   Genes: SLC15A1 or SLC15A2 Closed in the default model.

2917. Transport of ArgAlaThr, Extracellular
   H+ [extracellular] + Arginyl-Alanyl-Threonine [extracellular] => H+ [cytosol] + Arginyl-Alanyl-Threonine [cytosol]
   Genes: SLC15A1 or SLC15A2 Closed in the default model.

2918. Transport of ArgArg, Extracellular
   H+ [extracellular] + Arginyl-Arginine [extracellular] => H+ [cytosol] + Arginyl-Arginine [cytosol]
   Genes: SLC15A1 or SLC15A2 Closed in the default model.

2919. Transport of ArgArgLys, Extracellular
   H+ [extracellular] + Arginyl-Arginyl-Lysine [extracellular] => H+ [cytosol] + Arginyl-Arginyl-Lysine [cytosol]
   Genes: SLC15A1 or SLC15A2 Closed in the default model.

2920. Transport of ArgArgMet, Extracellular
   H+ [extracellular] + Arginyl-Arginyl-Metheonine [extracellular] => H+ [cytosol] + Arginyl-Arginyl-Metheonine [cytosol]
   Genes: SLC15A1 or SLC15A2 Closed in the default model.

2921. Transport of ArgCysGly, Extracellular
   H+ [extracellular] + Arginyl-Cystinyl-Glycine [extracellular] => H+ [cytosol] + Arginyl-Cystinyl-Glycine [cytosol]
   Genes: SLC15A1 or SLC15A2 Closed in the default model.

2922. Transport of ArgCysSer, Extracellular
   H+ [extracellular] + Arginyl-Cystinyl-Serine [extracellular] => H+ [cytosol] + Arginyl-Cystinyl-Serine [cytosol]
   Genes: SLC15A1 or SLC15A2 Closed in the default model.

2923. Transport of ArgGluGlu, Extracellular
   H+ [extracellular] + Arginyl-Glutamyl-Glutamate [extracellular] => H+ [cytosol] + Arginyl-Glutamyl-Glutamate [cytosol]
   Genes: SLC15A1 or SLC15A2 Closed in the default model.

2924. Transport of ArgGluPro, Extracellular
   H+ [extracellular] + Arginyl-Glutamyl-Proline [extracellular] => H+ [cytosol] + Arginyl-Glutamyl-Proline [cytosol]
   Genes: SLC15A1 or SLC15A2 Closed in the default model.

2925. Transport of ArgGlyGly, Extracellular
   H+ [extracellular] + Arginyl-Glycyl-Glycine [extracellular] => H+ [cytosol] + Arginyl-Glycyl-Glycine [cytosol]
   Genes: SLC15A1 or SLC15A2 Closed in the default model.

2926. Transport of ArgHisThr, Extracellular
   H+ [extracellular] + Arginyl-Histidyl-Threonine [extracellular] => H+ [cytosol] + Arginyl-Histidyl-Threonine [cytosol]
   Genes: SLC15A1 or SLC15A2 Closed in the default model.

2927. Transport of ArgLeuPhe, Extracellular
   H+ [extracellular] + Arginyl-Leucyl-Phenylalanine [extracellular] => H+ [cytosol] + Arginyl-Leucyl-Phenylalanine [cytosol]
   Genes: SLC15A1 or SLC15A2 Closed in the default model.

2928. Transport of ArgLysAsp, Extracellular
   H+ [extracellular] + Arginyl-Lysyl-Aspartate [extracellular] => H+ [cytosol] + Arginyl-Lysyl-Aspartate [cytosol]
   Genes: SLC15A1 or SLC15A2 Closed in the default model.

2929. Transport of ArgPheArg, Extracellular
   H+ [extracellular] + Arginyl-Phenylalanine-Arginine [extracellular] => H+ [cytosol] + Arginyl-Phenylalanine-Arginine [cytosol]
   Genes: SLC15A1 or SLC15A2 Closed in the default model.

2930. Transport of ArgProMet, Extracellular
   H+ [extracellular] + Arginyl-Prolyl-Methionine [extracellular] => H+ [cytosol] + Arginyl-Prolyl-Methionine [cytosol]
   Genes: SLC15A1 or SLC15A2 Closed in the default model.

2931. Transport of ArgProThr, Extracellular
   H+ [extracellular] + Arginyl-Prolyl-Threonine [extracellular] => H+ [cytosol] + Arginyl-Prolyl-Threonine [cytosol]
   Genes: SLC15A1 or SLC15A2 Closed in the default model.

2932. Transport of ArgSerSer, Extracellular
   H+ [extracellular] + Arginyl-Seryl-Serine [extracellular] => H+ [cytosol] + Arginyl-Seryl-Serine [cytosol]
   Genes: SLC15A1 or SLC15A2 Closed in the default model.

2933. Transport of ArgtyrVal, Extracellular
   H+ [extracellular] + Argtyrval [extracellular] => H+ [cytosol] + Argtyrval [cytosol]
   Genes: SLC15A1 or SLC15A2 Closed in the default model.

2934. Transport of ArgValCys, Extracellular
   H+ [extracellular] + Arginyl-Valyl-Cysteine [extracellular] => H+ [cytosol] + Arginyl-Valyl-Cysteine [cytosol]
   Genes: SLC15A1 or SLC15A2 Closed in the default model.

2935. Transport of ArgValTrp, Extracellular
   H+ [extracellular] + Arginyl-Valyl-Tryptophan [extracellular] => H+ [cytosol] + Arginyl-Valyl-Tryptophan [cytosol]
   Genes: SLC15A1 or SLC15A2 Closed in the default model.

2936. Transport of AsnAsnArg, Extracellular
   H+ [extracellular] + Asparaginyl-Asparaginyl-Arginine [extracellular] => H+ [cytosol] + Asparaginyl-Asparaginyl-Arginine [cytosol]
   Genes: SLC15A1 or SLC15A2 Closed in the default model.

2937. Transport of AsnCysCys, Extracellular
   H+ [extracellular] + Asparaginyl-Cysteinyl-Cysteine [extracellular] => H+ [cytosol] + Asparaginyl-Cysteinyl-Cysteine [cytosol]
   Genes: SLC15A1 or SLC15A2 Closed in the default model.

2938. Transport of AsnMetPro, Extracellular
   H+ [extracellular] + Asparaginyl-Methionyl-Proline [extracellular] => H+ [cytosol] + Asparaginyl-Methionyl-Proline [cytosol]
   Genes: SLC15A1 or SLC15A2 Closed in the default model.

2939. Transport of AsnPheAsp, Extracellular
   H+ [extracellular] + Asparaginyl-Phenylalanyl-Aspartate [extracellular] => H+ [cytosol] + Asparaginyl-Phenylalanyl-Aspartate [cytosol]
   Genes: SLC15A1 or SLC15A2 Closed in the default model.

2940. Transport of AsnPheCys, Extracellular
   H+ [extracellular] + Asparaginyl-Phenylalanyl-Cysteine [extracellular] => H+ [cytosol] + Asparaginyl-Phenylalanyl-Cysteine [cytosol]
   Genes: SLC15A1 or SLC15A2 Closed in the default model.

2941. Transport of AsntyrGly, Extracellular
   H+ [extracellular] + Asparaginyl-Tyrosyl-Glycine [extracellular] => H+ [cytosol] + Asparaginyl-Tyrosyl-Glycine [cytosol]
   Genes: SLC15A1 or SLC15A2 Closed in the default model.

2942. Transport of AsntyrPhe, Extracellular
   H+ [extracellular] + Asparaginyl-Tyrosyl-Phenylalanine [extracellular] => H+ [cytosol] + Asparaginyl-Tyrosyl-Phenylalanine [cytosol]
   Genes: SLC15A1 or SLC15A2 Closed in the default model.

2943. Transport of AsntyrThr, Extracellular
   H+ [extracellular] + Asparaginyl-Tyrosyl-Threonine [extracellular] => H+ [cytosol] + Asparaginyl-Tyrosyl-Threonine [cytosol]
   Genes: SLC15A1 or SLC15A2 Closed in the default model.

2944. Transport of AspAlaArg, Extracellular
   H+ [extracellular] + Asparaginyl-Alanyl-Arginine [extracellular] => H+ [cytosol] + Asparaginyl-Alanyl-Arginine [cytosol]
   Genes: SLC15A1 or SLC15A2 Closed in the default model.

2945. Transport of AspAsnGlu, Extracellular
   H+ [extracellular] + Aspartyl-Asparaginyl-Glutamate [extracellular] => H+ [cytosol] + Aspartyl-Asparaginyl-Glutamate [cytosol]
   Genes: SLC15A1 or SLC15A2 Closed in the default model.

2946. Transport of AspGlu, Extracellular
   H+ [extracellular] + Aspartyl-Glutamate [extracellular] => H+ [cytosol] + Aspartyl-Glutamate [cytosol]
   Genes: SLC15A1 or SLC15A2 Closed in the default model.

2947. Transport of AspGluPro, Extracellular
   H+ [extracellular] + Aspartyl-Glutamyl-Proline [extracellular] => H+ [cytosol] + Aspartyl-Glutamyl-Proline [cytosol]
   Genes: SLC15A1 or SLC15A2 Closed in the default model.

2948. Transport of AspGluTrp, Extracellular
   H+ [extracellular] + Aspartyl-Glutamyl-Tryptophan [extracellular] => H+ [cytosol] + Aspartyl-Glutamyl-Tryptophan [cytosol]
   Genes: SLC15A1 or SLC15A2 Closed in the default model.

2949. Transport of AspHisCys, Extracellular
   H+ [extracellular] + Aspartyl-Histidyl-Cysteine [extracellular] => H+ [cytosol] + Aspartyl-Histidyl-Cysteine [cytosol]
   Genes: SLC15A1 or SLC15A2 Closed in the default model.

2950. Transport of AspHisPro, Extracellular
   H+ [extracellular] + Aspartyl-Histidyl-Proline [extracellular] => H+ [cytosol] + Aspartyl-Histidyl-Proline [cytosol]
   Genes: SLC15A1 or SLC15A2 Closed in the default model.

2951. Transport of AspLysGlu, Extracellular
   H+ [extracellular] + Aspartyl-Lysyl-Glutamate [extracellular] => H+ [cytosol] + Aspartyl-Lysyl-Glutamate [cytosol]
   Genes: SLC15A1 or SLC15A2 Closed in the default model.

2952. Transport of AspLysHis, Extracellular
   H+ [extracellular] + Aspartyl-Lysyl-Histidine [extracellular] => H+ [cytosol] + Aspartyl-Lysyl-Histidine [cytosol]
   Genes: SLC15A1 or SLC15A2 Closed in the default model.

2953. Transport of AspMetAsp, Extracellular
   H+ [extracellular] + Aspartyl-Methionyl-Aspartate [extracellular] <=> H+ [cytosol] + Aspartyl-Methionyl-Aspartate [cytosol]
   Genes: SLC15A1 or SLC15A2

2954. Transport of AspProLys, Extracellular
   H+ [extracellular] + Aspartyl-Prolyl-Lysine [extracellular] => H+ [cytosol] + Aspartyl-Prolyl-Lysine [cytosol]
   Genes: SLC15A1 or SLC15A2 Closed in the default model.

2955. Transport of AspValAsn, Extracellular
   H+ [extracellular] + Aspartyl-Valyl-Asparagine [extracellular] => H+ [cytosol] + Aspartyl-Valyl-Asparagine [cytosol]
   Genes: SLC15A1 or SLC15A2 Closed in the default model.

2956. Transport of CysAsnMet, Extracellular
   H+ [extracellular] + Cystyl-Asparaginyl-Methionine [extracellular] => H+ [cytosol] + Cystyl-Asparaginyl-Methionine [cytosol]
   Genes: SLC15A1 or SLC15A2 Closed in the default model.

2957. Transport of CysAspPhe, Extracellular
   H+ [extracellular] + Cystyl-Aspartyl-Phenylalanine [extracellular] => H+ [cytosol] + Cystyl-Aspartyl-Phenylalanine [cytosol]
   Genes: SLC15A1 or SLC15A2 Closed in the default model.

2958. Transport of CysCys, Extracellular
   H+ [extracellular] + Cystyl-Cysteine [extracellular] => H+ [cytosol] + Cystyl-Cysteine [cytosol]
   Genes: SLC15A1 or SLC15A2 Closed in the default model.

2959. Transport of CysGlnMet, Extracellular
   H+ [extracellular] + Cystyl-Glutaminyl-Methionine [extracellular] => H+ [cytosol] + Cystyl-Glutaminyl-Methionine [cytosol]
   Genes: SLC15A1 or SLC15A2 Closed in the default model.

2960. Transport of CysGluHis, Extracellular
   H+ [extracellular] + Cystyl-Glutamyl-Histidine [extracellular] => H+ [cytosol] + Cystyl-Glutamyl-Histidine [cytosol]
   Genes: SLC15A1 or SLC15A2 Closed in the default model.

2961. Transport of CysGluTrp, Extracellular
   H+ [extracellular] + Cystyl-Glutamyl-Tryptophan [extracellular] => H+ [cytosol] + Cystyl-Glutamyl-Tryptophan [cytosol]
   Genes: SLC15A1 or SLC15A2 Closed in the default model.

2962. Transport of CysLeuThr, Extracellular
   H+ [extracellular] + Cystyl-Leucyl-Threonine [extracellular] => H+ [cytosol] + Cystyl-Leucyl-Threonine [cytosol]
   Genes: SLC15A1 or SLC15A2 Closed in the default model.

2963. Transport of CysSerMet, Extracellular
   H+ [extracellular] + Cystyl-Seryl-Methionine [extracellular] => H+ [cytosol] + Cystyl-Seryl-Methionine [cytosol]
   Genes: SLC15A1 or SLC15A2 Closed in the default model.

2964. Transport of CystyrAsn, Extracellular
   H+ [extracellular] + Cystyl-Tyrosyl-Asparagine [extracellular] => H+ [cytosol] + Cystyl-Tyrosyl-Asparagine [cytosol]
   Genes: SLC15A1 or SLC15A2 Closed in the default model.

2965. Transport of GlnAsnGln, Extracellular
   H+ [extracellular] + Glutaminyl-Asparaginyl-Glutamine [extracellular] => H+ [cytosol] + Glutaminyl-Asparaginyl-Glutamine [cytosol]
   Genes: SLC15A1 or SLC15A2 Closed in the default model.

2966. Transport of GlnHisHis, Extracellular
   H+ [extracellular] + Glutaminyl-Histidyl-Histidine [extracellular] => H+ [cytosol] + Glutaminyl-Histidyl-Histidine [cytosol]
   Genes: SLC15A1 or SLC15A2 Closed in the default model.

2967. Transport of GlnHisLys, Extracellular
   H+ [extracellular] + Glutaminyl-Histidyl-Lysine [extracellular] => H+ [cytosol] + Glutaminyl-Histidyl-Lysine [cytosol]
   Genes: SLC15A1 or SLC15A2 Closed in the default model.

2968. Transport of GlnLysLys, Extracellular
   H+ [extracellular] + Glutaminyl-Lysyl-Lysine [extracellular] => H+ [cytosol] + Glutaminyl-Lysyl-Lysine [cytosol]
   Genes: SLC15A1 or SLC15A2 Closed in the default model.

2969. Transport of GlnLysTrp, Extracellular
   H+ [extracellular] + Glutaminyl-Lysyl-Tryptophan [extracellular] => H+ [cytosol] + Glutaminyl-Lysyl-Tryptophan [cytosol]
   Genes: SLC15A1 or SLC15A2 Closed in the default model.

2970. Transport of GlnProGlu, Extracellular
   H+ [extracellular] + Glutaminyl-Prolyl-Glutamate [extracellular] => H+ [cytosol] + Glutaminyl-Prolyl-Glutamate [cytosol]
   Genes: SLC15A1 or SLC15A2 Closed in the default model.

2971. Transport of GlnTrpGlu, Extracellular
   H+ [extracellular] + Glutaminyl-Tryptophanyl-Glutamate [extracellular] => H+ [cytosol] + Glutaminyl-Tryptophanyl-Glutamate [cytosol]
   Genes: SLC15A1 or SLC15A2 Closed in the default model.

2972. Transport of GlntyrLeu, Extracellular
   H+ [extracellular] + Glutaminyl-Tyrosyl-Leucine [extracellular] => H+ [cytosol] + Glutaminyl-Tyrosyl-Leucine [cytosol]
   Genes: SLC15A1 or SLC15A2 Closed in the default model.

2973. Transport of GluArgLeu, Extracellular
   H+ [extracellular] + Glutaminyl-Arginyl-Leucine [extracellular] => H+ [cytosol] + Glutaminyl-Arginyl-Leucine [cytosol]
   Genes: SLC15A1 or SLC15A2 Closed in the default model.

2974. Transport of GluAsnLeu, Extracellular
   H+ [extracellular] + Glutaminyl-Asparaginyl-Leucine [extracellular] => H+ [cytosol] + Glutaminyl-Asparaginyl-Leucine [cytosol]
   Genes: SLC15A1 or SLC15A2 Closed in the default model.

2975. Transport of GluGlu, Extracellular
   H+ [extracellular] + Glutamyl-Glutamate [extracellular] => H+ [cytosol] + Glutamyl-Glutamate [cytosol]
   Genes: SLC15A1 or SLC15A2 Closed in the default model.

2976. Transport of GluIleLys, Extracellular
   H+ [extracellular] + Glutamyl-Isoleucyl-Lysine [extracellular] => H+ [cytosol] + Glutamyl-Isoleucyl-Lysine [cytosol]
   Genes: SLC15A1 or SLC15A2 Closed in the default model.

2977. Transport of GluLeu, Extracellular
   H+ [extracellular] + Glutamyl-Leucine [extracellular] => H+ [cytosol] + Glutamyl-Leucine [cytosol]
   Genes: SLC15A1 or SLC15A2 Closed in the default model.

2978. Transport of GluMet, Extracellular
   H+ [extracellular] + Glutamyl-Methionine [extracellular] => H+ [cytosol] + Glutamyl-Methionine [cytosol]
   Genes: SLC15A1 or SLC15A2 Closed in the default model.

2979. Transport of GluMetHis, Extracellular
   H+ [extracellular] + Glutamyl-Methioninyl-Histidine [extracellular] => H+ [cytosol] + Glutamyl-Methioninyl-Histidine [cytosol]
   Genes: SLC15A1 or SLC15A2 Closed in the default model.

2980. Transport of GluThr, Extracellular
   H+ [extracellular] + Glutamyl-Threonine [extracellular] => H+ [cytosol] + Glutamyl-Threonine [cytosol]
   Genes: SLC15A1 or SLC15A2 Closed in the default model.

2981. Transport of GluThrLys, Extracellular
   H+ [extracellular] + Glutamyl-Threonyl-Lysine [extracellular] => H+ [cytosol] + Glutamyl-Threonyl-Lysine [cytosol]
   Genes: SLC15A1 or SLC15A2 Closed in the default model.

2982. Transport of GluTrpAla, Extracellular
   H+ [extracellular] + Glutamyl-Tryptophanyl-Alanine [extracellular] => H+ [cytosol] + Glutamyl-Tryptophanyl-Alanine [cytosol]
   Genes: SLC15A1 or SLC15A2 Closed in the default model.

2983. Transport of GlyHisAsn, Extracellular
   H+ [extracellular] + Glycyl-Histidyl-Asparagine [extracellular] => H+ [cytosol] + Glycyl-Histidyl-Asparagine [cytosol]
   Genes: SLC15A1 or SLC15A2 Closed in the default model.

2984. Transport of GlyHisLys, Extracellular
   H+ [extracellular] + Glycyl-Histidyl-Lysine [extracellular] => H+ [cytosol] + Glycyl-Histidyl-Lysine [cytosol]
   Genes: SLC15A1 or SLC15A2 Closed in the default model.

2985. Transport of GlyLysCys, Extracellular
   H+ [extracellular] + Glycyl-Lysyl-Cysteine [extracellular] => H+ [cytosol] + Glycyl-Lysyl-Cysteine [cytosol]
   Genes: SLC15A1 or SLC15A2 Closed in the default model.

2986. Transport of GlyLysPhe, Extracellular
   H+ [extracellular] + Glycyl-Lysyl-Phenylalanine [extracellular] => H+ [cytosol] + Glycyl-Lysyl-Phenylalanine [cytosol]
   Genes: SLC15A1 or SLC15A2 Closed in the default model.

2987. Transport of GlytyrLys, Extracellular
   H+ [extracellular] + Glycyl-Tyrosyl-Lysine [extracellular] => H+ [cytosol] + Glycyl-Tyrosyl-Lysine [cytosol]
   Genes: SLC15A1 or SLC15A2 Closed in the default model.

2988. Transport of GlyValHis, Extracellular
   H+ [extracellular] + Glycyl-Valyl-Histidine [extracellular] => H+ [cytosol] + Glycyl-Valyl-Histidine [cytosol]
   Genes: SLC15A1 or SLC15A2 Closed in the default model.

2989. Transport of HisArgCys, Extracellular
   H+ [extracellular] + Histidyl-Arginyl-Cysteine [extracellular] => H+ [cytosol] + Histidyl-Arginyl-Cysteine [cytosol]
   Genes: SLC15A1 or SLC15A2 Closed in the default model.

2990. Transport of HisArgSer, Extracellular
   H+ [extracellular] + Histidyl-Arginyl-Serine [extracellular] => H+ [cytosol] + Histidyl-Arginyl-Serine [cytosol]
   Genes: SLC15A1 or SLC15A2 Closed in the default model.

2991. Transport of HisAsp, Extracellular
   H+ [extracellular] + Histidyl-Aspartate [extracellular] => H+ [cytosol] + Histidyl-Aspartate [cytosol]
   Genes: SLC15A1 or SLC15A2 Closed in the default model.

2992. Transport of HisCysCys, Extracellular
   H+ [extracellular] + Histidyl-Cystyl-Cysteine [extracellular] => H+ [cytosol] + Histidyl-Cystyl-Cysteine [cytosol]
   Genes: SLC15A1 or SLC15A2 Closed in the default model.

2993. Transport of HisGlnAla, Extracellular
   H+ [extracellular] + Histidyl-Glutaminyl-Alanine [extracellular] => H+ [cytosol] + Histidyl-Glutaminyl-Alanine [cytosol]
   Genes: SLC15A1 or SLC15A2 Closed in the default model.

2994. Transport of HisGlu, Extracellular
   H+ [extracellular] + Histidyl-Glutamate [extracellular] => H+ [cytosol] + Histidyl-Glutamate [cytosol]
   Genes: SLC15A1 or SLC15A2 Closed in the default model.

2995. Transport of HisGluGln, Extracellular
   H+ [extracellular] + Histidyl-Glutamyl-Glutamine [extracellular] => H+ [cytosol] + Histidyl-Glutamyl-Glutamine [cytosol]
   Genes: SLC15A1 or SLC15A2 Closed in the default model.

2996. Transport of HisGlyLys, Extracellular
   H+ [extracellular] + Histidyl-Lysyl-Lysine [extracellular] => H+ [cytosol] + Histidyl-Lysyl-Lysine [cytosol]
   Genes: SLC15A1 or SLC15A2 Closed in the default model.

2997. Transport of HisHisLys, Extracellular
   H+ [extracellular] + Histidyl-Histidyl-Lysine [extracellular] => H+ [cytosol] + Histidyl-Histidyl-Lysine [cytosol]
   Genes: SLC15A1 or SLC15A2 Closed in the default model.

2998. Transport of HisLysAla, Extracellular
   H+ [extracellular] + Histidyl-Lysyl-Alanine [extracellular] => H+ [cytosol] + Histidyl-Lysyl-Alanine [cytosol]
   Genes: SLC15A1 or SLC15A2 Closed in the default model.

2999. Transport of HisLysGlu, Extracellular
   H+ [extracellular] + Histidyl-Lysyl-Glutamate [extracellular] => H+ [cytosol] + Histidyl-Lysyl-Glutamate [cytosol]
   Genes: SLC15A1 or SLC15A2 Closed in the default model.

3000. Transport of HisLysIle, Extracellular
   H+ [extracellular] + Histidyl-Lysyl-Isoleucine [extracellular] => H+ [cytosol] + Histidyl-Lysyl-Isoleucine [cytosol]
   Genes: SLC15A1 or SLC15A2 Closed in the default model.

3001. Transport of HisLysThr, Extracellular
   H+ [extracellular] + Histidyl-Lysyl-Threonine [extracellular] => H+ [cytosol] + Histidyl-Lysyl-Threonine [cytosol]
   Genes: SLC15A1 or SLC15A2 Closed in the default model.

3002. Transport of HisLysVal, Extracellular
   H+ [extracellular] + Histidyl-Lysyl-Valine [extracellular] => H+ [cytosol] + Histidyl-Lysyl-Valine [cytosol]
   Genes: SLC15A1 or SLC15A2 Closed in the default model.

3003. Transport of HisMet, Extracellular
   H+ [extracellular] + Histidyl-Methionine [extracellular] => H+ [cytosol] + Histidyl-Methionine [cytosol]
   Genes: SLC15A1 or SLC15A2 Closed in the default model.

3004. Transport of HisMetGln, Extracellular
   H+ [extracellular] + Histidyl-Methionyl-Glutamine [extracellular] => H+ [cytosol] + Histidyl-Methionyl-Glutamine [cytosol]
   Genes: SLC15A1 or SLC15A2 Closed in the default model.

3005. Transport of HisPheArg, Extracellular
   H+ [extracellular] + Histidyl-Phenylalanyl-Arginine [extracellular] => H+ [cytosol] + Histidyl-Phenylalanyl-Arginine [cytosol]
   Genes: SLC15A1 or SLC15A2 Closed in the default model.

3006. Transport of HisProLys, Extracellular
   H+ [extracellular] + Histidyl-Prolyl-Lysine [extracellular] => H+ [cytosol] + Histidyl-Prolyl-Lysine [cytosol]
   Genes: SLC15A1 or SLC15A2 Closed in the default model.

3007. Transport of HisTrpHis, Extracellular
   H+ [extracellular] + Histidyl-Tryptophanyl-Histidine [extracellular] => H+ [cytosol] + Histidyl-Tryptophanyl-Histidine [cytosol]
   Genes: SLC15A1 or SLC15A2 Closed in the default model.

3008. Transport of IleArgIle, Extracellular
   H+ [extracellular] + Isoleucyl-Arginyl-Isoleucine [extracellular] => H+ [cytosol] + Isoleucyl-Arginyl-Isoleucine [cytosol]
   Genes: SLC15A1 or SLC15A2 Closed in the default model.

3009. Transport of IleAsnHis, Extracellular
   H+ [extracellular] + Isoleucyl-Asparaginyl-Histidine [extracellular] => H+ [cytosol] + Isoleucyl-Asparaginyl-Histidine [cytosol]
   Genes: SLC15A1 or SLC15A2 Closed in the default model.

3010. Transport of IleAsp, Extracellular
   H+ [extracellular] + Isolecyl-Aspartate [extracellular] => H+ [cytosol] + Isolecyl-Aspartate [cytosol]
   Genes: SLC15A1 or SLC15A2 Closed in the default model.

3011. Transport of IleGlnGlu, Extracellular
   H+ [extracellular] + Isolecyl-Glutaminyl-Glutamate [extracellular] => H+ [cytosol] + Isolecyl-Glutaminyl-Glutamate [cytosol]
   Genes: SLC15A1 or SLC15A2 Closed in the default model.

3012. Transport of IleGlyArg, Extracellular
   H+ [extracellular] + Isolecyl-Glycyl-Arginine [extracellular] => H+ [cytosol] + Isolecyl-Glycyl-Arginine [cytosol]
   Genes: SLC15A1 or SLC15A2 Closed in the default model.

3013. Transport of IleProLys, Extracellular
   H+ [extracellular] + Isolecyl-Prolyl-Lysine [extracellular] => H+ [cytosol] + Isolecyl-Prolyl-Lysine [cytosol]
   Genes: SLC15A1 or SLC15A2 Closed in the default model.

3014. Transport of IleSerArg, Extracellular
   H+ [extracellular] + Isolecyl-Seryl-Arginine [extracellular] => H+ [cytosol] + Isolecyl-Seryl-Arginine [cytosol]
   Genes: SLC15A1 or SLC15A2 Closed in the default model.

3015. Transport of IleTrptyr, Extracellular
   H+ [extracellular] + Isolecyl-Tryptophanyl-Tyrosine [extracellular] => H+ [cytosol] + Isolecyl-Tryptophanyl-Tyrosine [cytosol]
   Genes: SLC15A1 or SLC15A2 Closed in the default model.

3016. Transport of LeuAlaArg, Extracellular
   H+ [extracellular] + Leucyl-Alanyl-Arginine [extracellular] => H+ [cytosol] + Leucyl-Alanyl-Arginine [cytosol]
   Genes: SLC15A1 or SLC15A2 Closed in the default model.

3017. Transport of LeuAsnAsp, Extracellular
   H+ [extracellular] + Leucyl-Asparaginyl-Aspartate [extracellular] => H+ [cytosol] + Leucyl-Asparaginyl-Aspartate [cytosol]
   Genes: SLC15A1 or SLC15A2 Closed in the default model.

3018. Transport of LeuAspLys, Extracellular
   H+ [extracellular] + Leucyl-Aspartyl-Lysine [extracellular] => H+ [cytosol] + Leucyl-Aspartyl-Lysine [cytosol]
   Genes: SLC15A1 or SLC15A2 Closed in the default model.

3019. Transport of LeuLeuTrp, Extracellular
   H+ [extracellular] + Leucyl-Leucyl-Tryptophan [extracellular] => H+ [cytosol] + Leucyl-Leucyl-Tryptophan [cytosol]
   Genes: SLC15A1 or SLC15A2 Closed in the default model.

3020. Transport of LeuPro, Extracellular
   H+ [extracellular] + Leucyl-Proline [extracellular] => H+ [cytosol] + Leucyl-Proline [cytosol]
   Genes: SLC15A1 or SLC15A2 Closed in the default model.

3021. Transport of LeuProArg, Extracellular
   H+ [extracellular] + Leucyl-Prolyl-Arginine [extracellular] => H+ [cytosol] + Leucyl-Prolyl-Arginine [cytosol]
   Genes: SLC15A1 or SLC15A2 Closed in the default model.

3022. Transport of LeuSerTrp, Extracellular
   H+ [extracellular] + Leucyl-Seryl-Tryptophan [extracellular] => H+ [cytosol] + Leucyl-Seryl-Tryptophan [cytosol]
   Genes: SLC15A1 or SLC15A2 Closed in the default model.